Reactions with no subsystem in an organism that the file does not name (part 3 of 3)
Subsystem of OptFlux repository model iKF1028, a genome-scale metabolic model of an organism that the file does not name. It holds 755 reactions.

484. 4-Fumarylacetoacetate fumarylhydrola (R)
   4-Fumarylacetoacetate + H2O → Acetoacetate + H+ + Fumarate  (cytosol)

485. 3-hydroxybutyrate dehydrogenase
   NAD+ + (R)-3-Hydroxybutanoate ⇌ Acetoacetate + 2 H+ + NADH  (cytosol)

486. Acetoacetate carboxy-lyase
   Acetoacetate → CO2 + Acetone  (cytosol)

487. 2-Nitropropane:oxygen 2-oxidoreductase
   Oxygen + 2 2-Nitropropane ⇌ 2 H+ + 2 Nitrite + 2 Acetone  (cytosol)

488. ammonium-hydroxide:NADP+ oxidoreductase (R)
   4 H+ + Nitrite + 3 NADH → 3 NAD+ + NH4OH + H2O  (cytosol)

489. Hexadecanoyl-[acyl-carrier protein:malonyl-CoA C-acyltransferase(decarboxylating, oxoacyl- and enoyl-reducing and thioester-hydrolysing)
   Hexadecenoyl-ACP (n-C16:1ACP) + H+ + NADH → NAD+ + palmACP  (cytosol)

490. 3-oxoacyl-[acyl-carrier-protein] synthase (n-C18:1)
   Hexadecenoyl-ACP (n-C16:1ACP) + H+ + Malonyl-[acyl-carrier protein] → 3-oxo-cis-vacc-11-enoyl-[acyl-carrier protein] + ACP + CO2  (cytosol)

491. 3-oxoacyl-[acyl-carrier-protein] reductase (n-C18:1)
   3-oxo-cis-vacc-11-enoyl-[acyl-carrier protein] + H+ + NADPH → NADP+ + (R)-3-hydroxy-cis-vacc-11-enoyl-[acyl-carrier protein]  (cytosol)

492. 3-hydroxyacyl-[acyl-carrier-protein] dehydratase (n-C18:1)
   (R)-3-hydroxy-cis-vacc-11-enoyl-[acyl-carrier protein] → trans-3-cis-11-vacceoyl-[acyl-carrier protein] + H2O  (cytosol)

493. enoyl-[acyl-carrier-protein] reductase (NADH) (n-C18:1)
   trans-3-cis-11-vacceoyl-[acyl-carrier protein] + H+ + NADH → NAD+ + Octadecenoyl-ACP (n-C18:1ACP)  (cytosol)

494. Octadecanoyl-[acyl-carrier protein] synthase
   H+ + Octadecenoyl-ACP (n-C18:1ACP) + NADH → Octadecanoyl-ACP (n C18:0 ACP) + NAD+  (cytosol)

495. Decanoyl-[acyl-carrier protein]:malonyl-CoA C-acyltransferase(decarboxylating, oxoacyl- and enoyl-reducing and thioester-hydrolysing) (R)
   trans-Dec-2-enoyl-[acyl-carrier protein] + H+ + NADH → NAD+ + Decanoyl-[acyl-carrier protein]  (cytosol)

496. Decanoyl-[acyl-carrier protein]:malonyl-[acyl-carrier-protein] C-acyltransferase
   H+ + Decanoyl-[acyl-carrier protein] + Malonyl-[acyl-carrier protein] → ACP + 3-Oxododecanoyl-[acyl-carrier protein] + CO2  (cytosol)

497. (3R)-3-Hydroxydodecanoyl-[acyl-carrier-protein]:NADP+ oxidoreductase
   3-Oxododecanoyl-[acyl-carrier protein] + H+ + NADPH → (R)-3-Hydroxydodecanoyl-[acyl-carrier protein] + NADP+  (cytosol)

498. (3R)-3-Hydroxydodecanoyl-[acyl-carrier-protein] hydro-lyase
   (R)-3-Hydroxydodecanoyl-[acyl-carrier protein] → trans-Dodec-2-enoyl-[acyl-carrier protein] + H2O  (cytosol)

499. Dodecanoyl-[acyl-carrier protein]: malonyl-CoA C-acyltransferase(decarboxylating, oxoacyl- and enoyl-reducing andthioester-hydrolysing)
   trans-Dodec-2-enoyl-[acyl-carrier protein] + H+ + NADH → NAD+ + Dodecanoyl-ACP (n-C12:0ACP)  (cytosol)

500. rhamnosyltransferase chain A
   CoA + (R)-3-Hydroxydecanoyl-[acyl-carrier protein] → ACP + (S)-Hydroxydecanoyl-CoA  (cytosol)

501. (S)-Hydroxydecanoyl-CoA hydro-lyase
   (S)-Hydroxydecanoyl-CoA → trans-Dec-2-enoyl-CoA + H2O  (cytosol)

502. trans-Dec-2-enoyl-CoA reductase
   H+ + NADPH + trans-Dec-2-enoyl-CoA → Decanoyl-CoA (n-C10:0CoA) + NADP+  (cytosol)

503. poly(3-hydroxyalkanoic acid) synthase
   2 (S)-Hydroxydecanoyl-CoA → beta-hydroxydecanoyl-beta-hydroxydecanoyl-S-CoA + CoA  (cytosol)

504. unknown enzyme
   beta-hydroxydecanoyl-beta-hydroxydecanoyl-S-CoA + H2O → 3-hydroxydecanoyl-3-hydroxydecanoate + CoA  (cytosol)

505. Heptadecanoyl-[acyl-carrier-protein]:malonyl-[acyl-carrier-protein]  C-acyltransferase
   Heptadec-ACP (n-C17:0 ACP) + H+ + Malonyl-[acyl-carrier protein] → ACP + 3-Oxoninadecanoyl-ACP + CO2  (cytosol)

506. (3R)-3-Hydroxyninadecanoyl-[acyl-carrier-protein]:NADP+ oxidoreductase
   H+ + NADPH + 3-Oxoninadecanoyl-ACP → R-3-hydroxy-ninadecanoyl-ACP + NADP+  (cytosol)

507. (3R)-3-Hydroxyninadecanoyl-[acyl-carrier-protein] hydro-lyase
   R-3-hydroxy-ninadecanoyl-ACP → Ninadecenoyl-ACP (n-C19:1ACP) + H2O  (cytosol)

508. Ninadecenoyl-ACP (n-C19:1ACP) 2-Oxidation
   Oxygen + H+ + NADH + Ninadecenoyl-ACP (n-C19:1ACP) → NAD+ + 2-hydroxy-Octadec-ACP(n-C18:1) + CO2 + 2 H2O  (cytosol)

509. (3R)-3-Hydroxytetradecanoyl-[acyl-carrier-protein]:NADP+ oxidoreductase
   H+ + NADPH + 3-Oxotetradecanoyl-[acyl-carrier protein] → (R)-3-Hydroxytetradecanoyl-[acyl-carrier protein] + NADP+  (cytosol)

510. (3R)-3-Hydroxypalmitoyl-[acyl-carrier-protein] hydro-lyase
   (R)-3-Hydroxytetradecanoyl-[acyl-carrier protein] → trans-Tetradec-2-enoyl-[acp] + H2O  (cytosol)

511. Tetradecanoyl-[acyl-carrier protein]:malonyl-CoA C-acyltransferase(decarboxylating, oxoacyl- and enoyl-reducing)
   trans-Tetradec-2-enoyl-[acp] + H+ + NADH → NAD+ + Myristoyl-ACP (n-C14:0ACP)  (cytosol)

512. Tetradecanoyl-[acyl-carrier-protein]:malonyl-[acyl-carrier-protein]  C-acyltransferase
   H+ + Myristoyl-ACP (n-C14:0ACP) + Malonyl-[acyl-carrier protein] → ACP + 3-Oxohexadecanoyl-[acyl-carrier protein] + CO2  (cytosol)

513. (3R)-3-Hydroxyhexadecanoyl-[acyl-carrier-protein]:NADP+ oxidoreductase
   3-Oxohexadecanoyl-[acyl-carrier protein] + H+ + NADPH → R-3-hydroxy-hexadecanoyl-ACP + NADP+  (cytosol)

514. (3R)-3-Hydroxyhexadecanoyl-[acyl-carrier-protein] hydro-lyase
   R-3-hydroxy-hexadecanoyl-ACP → Hexadecenoyl-ACP (n-C16:1ACP) + H2O  (cytosol)

515. 5,6-Dihydrouracil amidohydrolase
   5,6-Dihydrouracil + H2O ⇌ H+ + 3-Ureidopropionate  (cytosol)

516. myo-Inositol:NAD+ 2-oxidoreductase
   NAD+ + myo-Inositol ⇌ 2,4,6/3,5-Pentahydroxycyclohexanone + NADH  (cytosol)

517. 2,4,6/3,5-Pentahydroxycyclohexanone hydro-lyase
   2,4,6/3,5-Pentahydroxycyclohexanone ⇌ 3,5/4-Trihydroxycyclohexa-1,2-dione + H2O  (cytosol)

518. ATP:nucleoside-diphosphate phosphatransferase
   UDP + ATP ⇌ UTP + ADP  (cytosol)

519. UTP:alpha-D-glucose-1-phosphate uridylyltransferase
   UTP + H+ + D-Glucose 1-phosphate ⇌ Diphosphate + UDPglucose  (cytosol)

520. UDPglucose 4-epimerase
   UDPglucose ⇌ UDP-D-galactose  (cytosol)

521. UDPglucose:D-glucose-6-phosphate 1-alpha-D-glucosyltransferase
   D-Glucose 6-phosphate + UDPglucose → UDP + alpha,alpha'-Trehalose 6-phosphate  (cytosol)

522. Trehalose-6-phosphate phosphohydrolase
   alpha,alpha'-Trehalose 6-phosphate + H2O → Orthophosphate + alpha,alpha-Trehalose  (cytosol)

523. alpha,alpha-Trehalose glucohydrolase
   alpha,alpha-Trehalose + H2O → 2 D-Glucose  (cytosol)

524. ATP:D-glucose 6-phosphotransferase
   ATP + D-Glucose → D-Glucose 6-phosphate + H+ + ADP  (cytosol)

525. D-Glucose-6-phosphate:NADP+ 1-oxoreductase
   D-Glucose 6-phosphate + NADP+ ⇌ H+ + NADPH + D-Glucono-1,5-lactone 6-phosphate  (cytosol)

526. 6-Phospho-D-glucono-1,5-lactone lactonohydrolase
   D-Glucono-1,5-lactone 6-phosphate + H2O → H+ + 6-Phospho-D-gluconate  (cytosol)

527. 6-Phospho-D-gluconate:NADP+ 2-oxidoreductase (decarboxylating)
   6-Phospho-D-gluconate + NADP+ → D-Ribulose 5-phosphate + NADPH + CO2  (cytosol)

528. 6-Phospho-D-gluconate hydro-lyase
   6-Phospho-D-gluconate → 2-Dehydro-3-deoxy-6-phospho-D-gluconate + H2O  (cytosol)

529. alpha-D-Glucose 6-phosphate ketol-isomerase
   D-Glucose 6-phosphate ⇌ beta-D-Glucose 6-phosphate  (cytosol)

530. Sucrose 6-phosphate fructohydrolase
   Sucrose 6-phosphate + 2 H+ + H2O ⇌ D-Glucose 6-phosphate + D-Fructose  (cytosol)

531. alpha-D-Glucose 1-phosphate 1,6-phosphomutase
   2 H+ + D-Glucose 1-phosphate ⇌ D-Glucose 6-phosphate  (cytosol)

532. phosphoglucomutase
   D-Glucose 1-phosphate ⇌ D-Glucose 6-phosphate  (cytosol)

533. D-Mannitol:NAD+ 2-oxidoreductase
   NAD+ + Mannitol ⇌ H+ + NADH + D-Fructose  (cytosol)

534. ATP:D-fructose 6-phosphotransferase
   ATP + D-Fructose → H+ + D-Fructose 6-phosphate + ADP  (cytosol)

535. UDPglucose:NAD+ oxidoreductase
   2 NAD+ + UDPglucose + H2O → 3 H+ + UDPglucuronate + 2 NADH  (cytosol)

536. UDP-glucuronate + NAD+ >=< UDP-L-Ara4O + CO2 + NADH + H+
   NAD+ + UDPglucuronate → UDP-L-Ara4O + H+ + NADH + CO2  (cytosol)

537. Hydrogen-sulfide:NADP+ oxidoreductase
   Hydrogen sulfide + 3 NADP+ + 3 H2O ⇌ Sulfite + 5 H+ + 3 NADPH  (cytosol)

538. L-Homoserine:NAD+ oxidoreductase
   NAD+ + L-Homoserine ⇌ L-Aspartate 4-semialdehyde + H+ + NADH  (cytosol)

539. alpha-D-Glucose 1-epimerase
   alpha-D-Glucose ⇌ beta-D-Glucose  (cytosol)

540. beta-D-Glucose:NAD+ 1-oxoreductase
   NAD+ + beta-D-Glucose ⇌ H+ + D-Glucono-1,5-lactone + NADH  (cytosol)

541. beta-D-Glucose:NADP+ 1-oxoreductase
   beta-D-Glucose + NADP+ ⇌ H+ + D-Glucono-1,5-lactone + NADPH  (cytosol)

542. ATP: beta-D-glucose 6-phosphotransferase
   beta-D-Glucose + ATP + H+ → beta-D-Glucose 6-phosphate + ADP  (cytosol)

543. 2'-Deoxyadenosine 5'-monophosphate phosphohydrolase
   dAMP + H2O ⇌ Orthophosphate + Deoxyadenosine  (cytosol)

544. Deoxyadenosine aminohydrolase
   Deoxyadenosine + H2O → Deoxyinosine + NH3  (cytosol)

545. (S)-3-Hydroxy-3-methylglutaryl-CoA hydro-lyase
   (S)-3-Hydroxy-3-methylglutaryl-CoA ⇌ 3-Methylglutaconyl-CoA + H2O  (cytosol)

546. ATP:CMP phosphotransferase
   ATP + CMP ⇌ CDP + ADP  (cytosol)

547. RNDR3
   Reduced thioredoxin + CDP → dCDP + Oxidized thioredoxin + H2O  (cytosol)

548. ATP:nucleoside-diphosphate phosphatransferase
   dCDP + ATP ⇌ dCTP + ADP  (cytosol)

549. dCTP aminohydrolase
   dCTP + H2O → NH3 + dUTP  (cytosol)

550. ATP:nucleoside-diphosphate phosphatransferase
   dUDP + ATP ⇌ ADP + dUTP  (cytosol)

551. dUTP nucleotidohydrolase
   H2O + dUTP → Diphosphate + dUMP + H+  (cytosol)

552. ATP:dTMP phosphotransferase
   ATP + dUMP ⇌ dUDP + ADP  (cytosol)

553. dUMP + H2O >=< Deoxyuridine + Orthophosphate
   dUMP + H2O → Orthophosphate + Deoxyuridine  (cytosol)

554. Deoxyuridine:orthophosphate deoxy-D-ribosyltransferase
   Orthophosphate + Deoxyuridine → Uracil + Deoxy-ribose 1-phosphate  (cytosol)

555. TRDR
   Oxidized thioredoxin + H+ + NADPH → Reduced thioredoxin + NADP+  (cytosol)

556. RNDR1
   Reduced thioredoxin + ADP → Oxidized thioredoxin + dADP + H2O  (cytosol)

557. ATP:AMP phosphotransferase
   dAMP + ATP ⇌ dADP + ADP  (cytosol)

558. phosphoadenylyl-sulfate reductase (thioredoxin)
   Reduced thioredoxin + 3'-Phosphoadenylyl sulfate → Sulfite + Adenosine 3',5'-bisphosphate + Oxidized thioredoxin + 2 H+  (cytosol)

559. Adenosine 3',5'-bisphosphate 3'(2')-phosphohydrolase
   Adenosine 3',5'-bisphosphate + H2O → AMP + Orthophosphate  (cytosol)

560. RNDR4
   UDP + Reduced thioredoxin → Oxidized thioredoxin + dUDP + H2O  (cytosol)

561. RNDR2
   Reduced thioredoxin + GDP → Oxidized thioredoxin + dGDP + H2O  (cytosol)

562. ATP:(d)GMP phosphotransferase
   ATP + dGMP ⇌ ADP + dGDP  (cytosol)

563. 3-Isopropylmalate:NAD+ oxidoreductase
   NAD+ + 3-Isopropylmalate ⇌ (2S)-2-Isopropyl-3-oxosuccinate + H+ + NADH  (cytosol)

564. 4-Methyl-2-oxopentanoate + CO2 >=<3-Carboxy-4-methyl-2-oxopentanoate (R)
   (2S)-2-Isopropyl-3-oxosuccinate + H+ → 4-Methyl-2-oxopentanoate + CO2  (cytosol)

565. (R)-2,3-Dihydroxy-3-methylbutanoate:NADP+ oxidoreductase(isomerizing)
   (R)-2,3-Dihydroxy-3-methylbutanoate + NADP+ ⇌ (R)-3-Hydroxy-3-methyl-2-oxobutanoate + NADPH  (cytosol)

566. (S)-2-Acetolactate methylmutase
   (S)-2-Acetolactate + H+ ⇌ (R)-3-Hydroxy-3-methyl-2-oxobutanoate  (cytosol)

567. L-Glutamate 5-semialdehyde >=< (S)-1-Pyrroline-5-carboxylate + H2O
   L-Glutamate 5-semialdehyde ⇌ (S)-1-Pyrroline-5-carboxylate + H+ + H2O  (cytosol)

568. L-Proline:NADP+ 5-oxidoreductase
   L-Proline + NADP+ ⇌ (S)-1-Pyrroline-5-carboxylate + 2 H+ + NADPH  (cytosol)

569. L-1-Pyrroline-5-carboxylate:NAD+ oxidoreductase
   (S)-1-Pyrroline-5-carboxylate + NADP+ + 2 H2O → H+ + NADPH + L-Glutamate  (cytosol)

570. L-1-Pyrroline-5-carboxylate:NAD+ oxidoreductase
   NAD+ + (S)-1-Pyrroline-5-carboxylate + 2 H2O → H+ + L-Glutamate + NADH  (cytosol)

571. Isocitrate hydro-lyase
   3 H+ + Isocitrate ⇌ cis-Aconitate + H2O  (cytosol)

572. Citrate hydro-lyase
   Citrate + 3 H+ ⇌ cis-Aconitate + H2O  (cytosol)

573. Phenethylamine:oxygen oxidoreductase (deaminating)(copper-containing)
   Phenethylamine + Oxygen + H2O ⇌ H2O2 + H+ + Phenylacetaldehyde + NH3  (cytosol)

574. Phenylacetaldehyde:NAD+ oxidoreductase
   NAD+ + Phenylacetaldehyde + H2O → Phenylacetic acid + 2 H+ + NADH  (cytosol)

575. Phenylacetate:CoA ligase
   Phenylacetic acid + ATP + CoA → Diphosphate + AMP + Phenylacetyl-CoA  (cytosol)

576. Carbonic acid hydro-lyase
   Carbonic acid ⇌ CO2 + H2O  (cytosol)

577. D-Glucarate hydro-lyase
   D-Glucarate ⇌ 5-Dehydro-4-deoxy-D-glucarate + H2O  (cytosol)

578. ATP:nucleoside-diphosphate phosphatransferase
   ATP + GDP ⇌ ADP + GTP  (cytosol)

579. Cobalt-precorrin 6 + NADPH + H+ >=< Cobalt-dihydro-precorrin 6 +NADP+
   H+ + NADPH + Cobalt-precorrin 6 ⇌ Cobalt-dihydro-precorrin 6 + NADP+  (cytosol)

580. (S)-3-Hydroxybutanoyl-CoA 3-epimerase
   (S)-3-Hydroxybutanoyl-CoA ⇌ (R)-3-Hydroxybutanoyl-CoA  (cytosol)

581. succinate dehyrdogenase
   FADH2 + Ubiquinone-8 ⇌ FAD + Ubiquinol-8  (cytosol)

582. 3-Hydroxyisopentyl-CoA hydro-lyase
   3-Hydroxyisovaleryl-CoA ⇌ 3-Methylcrotonyl-CoA + H2O  (cytosol)

583. Methylcrotonoyl-CoA carboxylase
   HCO3- + ATP + 3-Methylcrotonyl-CoA → 3-Methylglutaconyl-CoA + Orthophosphate + H+ + ADP  (cytosol)

584. Glutaryl-CoA:dihydrolipoamide S-succinyltransferase
   Dihydrolipoamide + H+ + Glutaryl-CoA ⇌ CoA + S-Glutaryldihydrolipoamide  (cytosol)

585. D-Mannose 6-phosphate 1,6-phosphomutase
   D-Mannose 6-phosphate ⇌ D-Mannose 1-phosphate  (cytosol)

586. GDP:D-mannose-1-phosphate guanylyltransferase
   D-Mannose 1-phosphate + H+ + GDP → GDPmannose + Orthophosphate  (cytosol)

587. GDPmannose 4,6-hydro-lyase
   GDPmannose → GDP-4-dehydro-6-deoxy-D-mannose + H2O  (cytosol)

588. Propanoate:CoA ligase (AMP-forming)
   ATP + 2 H+ + Propanoate ⇌ Propinol adenylate + Diphosphate  (cytosol)

589. Propinol adenylate:CoA ligase (AMP-forming)
   Propinol adenylate + CoA ⇌ AMP + Propanoyl-CoA + 2 H+  (cytosol)

590. Propanoyl-CoA + Orthophosphate >=< Propanoyl phosphate + CoA
   Propanoyl-CoA + Orthophosphate ⇌ Propanoyl phosphate + CoA  (cytosol)

591. ATP:acetate phosphotransferase
   ATP + Propanoate ⇌ Propanoyl phosphate + ADP  (cytosol)

592. Propanoyl-CoA:carbon-dioxide ligase (ADP-forming)
   HCO3- + Propanoyl-CoA + ATP → (S)-2-Methyl-3-oxopropanoyl-CoA + Orthophosphate + H+ + ADP  (cytosol)

593. Propanoyl-CoA:(acceptor) 2,3-oxidoreductase
   Propanoyl-CoA + FAD + 4 H+ → FADH2 + Propenoyl-CoA  (cytosol)

594. D-Glycerate:NADP+ 2-oxidoreductase
   NAD+ + D-Glycerate ⇌ Hydroxypyruvate + H+ + NADH  (cytosol)

595. Hydroxypyruvate ketol-isomerase
   Hydroxypyruvate → 2-Hydroxy-3-oxopropanoate  (cytosol)

596. (R,R)-Butane-2,3-diol:NAD+ oxidoreductase
   NAD+ + (R,R)-Butane-2,3-diol ⇌ H+ + (R)-Acetoin + NADH  (cytosol)

597. 2-Phospho-D-glycerate 2,3-phosphomutase
   2-Phospho-D-glycerate ⇌ 3-Phospho-D-glycerate  (cytosol)

598. 3-Phospho-D-glycerate:NAD+ 2-oxidoreductase
   NAD+ + 3-Phospho-D-glycerate → H+ + 3-Phosphonooxypyruvate + NADH  (cytosol)

599. ATP:AMP phosphotransferase
   AMP + ATP ⇌ 2 ADP  (cytosol)

600. HCO3 equilibration reaction
   CO2 + H2O ⇌ HCO3- + H+  (cytosol)

601. Cyanate C-N-lyase
   HCO3- + Cyanate + H+ ⇌ Carbamate + CO2  (cytosol)

602. Isocitrate:NADP+ oxidoreductase (decarboxylating)
   2 H+ + Isocitrate + NADP+ ⇌ Oxalosuccinate + NADPH  (cytosol)

603. Cobalt-precorrin 8 >=< Cobyrinate
   Cobalt-precorrin 8 ⇌ Cobyrinate  (cytosol)

604. Pyridoxamine:oxygen oxidoreductase (deaminating)
   Pyridoxamine + Oxygen + H2O ⇌ H2O2 + H+ + NH3 + Pyridoxal  (cytosol)

605. ATP:pyridoxal 5'-phosphotransferase
   ATP + Pyridoxal → H+ + ADP + Pyridoxal phosphate  (cytosol)

606. 2-Oxohept-3-enedioate >=< 2-Hydroxyhepta-2,4-dienedioate
   2-Oxohept-3-enedioate ⇌ 2-Hydroxyhepta-2,4-dienedioate  (cytosol)

607. 2-Deoxy-D-ribose 5-phosphate + ADP >=< Deoxyribose + ATP
   H+ + 2-Deoxy-D-ribose 5-phosphate + ADP ⇌ Deoxyribose + ATP  (cytosol)

608. Propanoate:CoA ligase (AMP-forming)
   ATP + Propanoate + CoA → Diphosphate + AMP + Propanoyl-CoA  (cytosol)

609. ATP:D-fructose-6-phosphate 1-phosphotransferase
   beta-D-Fructose 6-phosphate + ATP + 3 H+ → beta-D-Fructose 1,6-bisphosphate + ADP  (cytosol)

610. Allantoate amidinohydrolase
   H2O + Allantoate → Urea + (-)-Ureidoglycolate  (cytosol)

611. Ureidoglycolate amidohydrolase (decarboxylating)
   (-)-Ureidoglycolate + H2O → Glyoxylate + CO2 + 2 NH3  (cytosol)

612. Glyoxylate carboxy-lyase (dimerizing)
   2 Glyoxylate + H+ → 2-Hydroxy-3-oxopropanoate + CO2  (cytosol)

613. Superoxide:superoxide oxidoreductase
   2 H+ + 2 O2.- → H2O2 + Oxygen  (cytosol)

614. Catechol:oxygen 1,2-oxidoreductase(decyclizing)
   Oxygen + Catechol → cis,cis-Muconate  (cytosol)

615. Precorrin-6Y:NADP+ oxidoreductase (R)
   Precorrin 6X + H+ + NADPH → Precorrin 6Y + NADP+  (cytosol)

616. ATP:shikimate 3-phosphotransferase
   ATP + Shikimate → Shikimate 3-phosphate + H+ + ADP  (cytosol)

617. L-LACD2
   Ubiquinone-8 + L-Lactate → Pyruvate + Ubiquinol-8  (cytosol)

618. ATP:pyridoxal 5'-phosphotransferase
   Pyridoxamine + ATP → H+ + Pyridoxamine phosphate + ADP  (cytosol)

619. Pyridoxamine-5'-phosphate:oxygen oxidoreductase (deaminating)
   Oxygen + Pyridoxamine phosphate + H2O → H2O2 + H+ + Pyridoxal phosphate + NH3  (cytosol)

620. 4-Hydroxy-L-proline:NAD+ 5-oxidoreductase
   NAD+ + 4-Hydroxy-L-proline → L-1-Pyrroline-3-hydroxy-5-carboxylate + H+ + NADH  (cytosol)

621. L-1-Pyrroline-3-hydroxy-5-carboxylate:NAD+ oxidoreductase
   NAD+ + L-1-Pyrroline-3-hydroxy-5-carboxylate + 2 H2O → L-erythro-4-Hydroxyglutamate + H+ + NADH  (cytosol)

622. 4-Hydroxyphenylacetate,NADH:oxygen oxidoreductase (3-hydroxylating)
   Oxygen + 4-Hydroxyphenylacetate + NADH → NAD+ + 3,4-Dihydroxyphenylacetate + H2O  (cytosol)

623. 3,4-Dihydroxyphenylacetate:oxygen 2,3-oxidoreductase (decyclizing)
   3,4-Dihydroxyphenylacetate + Oxygen ⇌ 2 H+ + 2-Hydroxy-5-carboxymethylmuconate semialdehyde  (cytosol)

624. 5-Carboxymethyl-2-hydroxymuconic-semialdehyde:NAD+ oxidoreductase
   NAD+ + 2-Hydroxy-5-carboxymethylmuconate semialdehyde + H2O ⇌ H+ + 5-Carboxymethyl-2-hydroxymuconate + NADH  (cytosol)

625. 5-Carboxymethyl-2-hydroxymuconatedelta2,delta4-2-oxo,delta3-isomerase
   5-Carboxymethyl-2-hydroxymuconate → 5-Carboxy-2-oxohept-3-enedioate  (cytosol)

626. 5-Oxopent-3-ene-1,2,5-tricarboxylate carboxy-lyase
   5-Carboxy-2-oxohept-3-enedioate → CO2 + 2-Hydroxyhepta-2,4-dienedioate  (cytosol)

627. 5-Oxoproline amidohydrolase (ATP-hydrolysing)
   5-Oxoproline + ATP + 2 H2O → Orthophosphate + ADP + L-Glutamate  (cytosol)

628. Isocitrate glyoxylate-lyase
   Isocitrate → Succinate + Glyoxylate  (cytosol)

629. ATP maintenance requirement
   ATP + H2O → Orthophosphate + H+ + ADP  (cytosol)

630. IMP:NAD+ oxidoreductase
   NAD+ + IMP + H2O → H+ + NADH + Xanthosine 5'-phosphate  (cytosol)

631. Xanthosine 5'-phosphate phosphohydrolase
   Xanthosine 5'-phosphate + H2O → Xanthosine + Orthophosphate  (cytosol)

632. Xanthosine ribohydrolase
   Xanthosine + H2O → Xanthine + D-Ribose  (cytosol)

633. Xanthosine-5'-phosphate:ammonia ligase (AMP-forming)
   ATP + Xanthosine 5'-phosphate + NH3 → Diphosphate + AMP + GMP + H+  (cytosol)

634. (S)-Mevalonate:NAD+ oxidoreductase (CoA-acetylating) (R)
   (S)-3-Hydroxy-3-methylglutaryl-CoA + 2 NADH → 2 NAD+ + (S)-Mevalonate + CoA  (cytosol)

635. L-Valine:NADP+ oxidoreductase (deaminating)
   L-Valine + NADP+ + H2O → 3-Methyl-2-oxobutanoate + NADPH + NH3  (cytosol)

636. D-4-Hydroxy-2-oxoglutarate glyoxylate-lyase
   D-4-Hydroxy-2-oxoglutarate → Glyoxylate + Pyruvate + 2 H+  (cytosol)

637. Pyrophosphate phosphohydrolase
   Diphosphate + H2O → 2 Orthophosphate + H+  (cytosol)

638. 2-Phosphoglycolate phosphohydrolase
   2-Phosphoglycolate + H2O → Orthophosphate + Glycolate  (cytosol)

639. Glycolaldehyde:NAD+ oxidoreductase
   NAD+ + Glycolaldehyde + H2O ⇌ 2 H+ + NADH + Glycolate  (cytosol)

640. (S)-2-Hydroxy-acid:oxygen 2-oxidoreductase
   Oxygen + Glycolate → H2O2 + Glyoxylate  (cytosol)

641. NH4+-NH3 equilibration
   NH4+ → H+ + NH3  (cytosol)

642. Sedoheptulose 7-phosphate >=< D-Glycero-D-manno-heptose 7-phosphate
   Sedoheptulose 7-phosphate → D-Glycero-D-manno-heptose 7-phosphate  (cytosol)

643. ATP + D-Glycero-D-manno-heptose 7-phosphate >=< ADP +D-Glycero-D-manno-heptose 1,7-bisphosphate
   ATP + D-Glycero-D-manno-heptose 7-phosphate → H+ + ADP + D-Glycero-D-manno-heptose 1,7-bisphosphate  (cytosol)

644. D-Glycero-D-manno-heptose 1,7-bisphosphate + H2O >=<D-Glycero-D-manno-heptose 1-phosphate + Orthophosphate
   D-Glycero-D-manno-heptose 1,7-bisphosphate + H2O → D-Glycero-D-manno-heptose 1-phosphate + Orthophosphate  (cytosol)

645. ATP + D-Glycero-D-manno-heptose 1-phosphate >=< Pyrophosphate +ADP-D-glycero-D-manno-heptose
   D-Glycero-D-manno-heptose 1-phosphate + ATP + H+ → Diphosphate + ADP-D-glycero-D-manno-heptose  (cytosol)

646. ADP-D-glycero-D-manno-heptose 6-epimerase
   ADP-D-glycero-D-manno-heptose → ADP-L-glycero-D-manno-heptose  (cytosol)

647. 2,3-Dihydroxy-3-methylbutanoate:NADP+ oxidoreductase (isomerizing)
   H+ + NADPH + 2-Acetolactate → 2,3-Dihydroxy-3-methylbutanoate + NADP+  (cytosol)

648. ATP:2-dehydro-3-deoxy-D-gluconate 6-phosphotransferase
   ATP + 2-Dehydro-3-deoxy-D-gluconate → H+ + 2-Dehydro-3-deoxy-6-phospho-D-gluconate + ADP  (cytosol)

649. 4-Guanidinobutanamide amidohydrolase
   4-Guanidinobutanamide + H2O → 4-Guanidinobutanoate + NH3  (cytosol)

650. GTP 7,8-8,9-dihydrolase
   4 H+ + H2O + GTP → Formamidopyrimidine nucleoside triphosphate  (cytosol)

651. Formamidopyrimidine nucleoside triphosphate 7,8-8,9-dihydrolase
   Formamidopyrimidine nucleoside triphosphate + H2O → Formate + H+ + 2,5-Diaminopyrimidine nucleoside triphosphate  (cytosol)

652. GTP 7,8-8,9-dihydrolase
   2,5-Diaminopyrimidine nucleoside triphosphate → 2,5-Diamino-6-(5'-triphosphoryl-3',4'-trihydroxy-2'-oxopentyl)-amino-4-oxopyrimidine  (cytosol)

653. 2-Amino-4-hydroxy-6-(erythro-1,2,3-trihydroxypropyl)dihydropteridine triphosphate 7,8-8,9-dihydrolase (R)
   2,5-Diamino-6-(5'-triphosphoryl-3',4'-trihydroxy-2'-oxopentyl)-amino-4-oxopyrimidine → 3 H+ + 2-Amino-4-hydroxy-6-(erythro-1,2,3-trihydroxypropyl)dihydropteridine triphosphate + H2O  (cytosol)

654. 2-Amino-4-hydroxy-6-(erythro-1,2,3-trihydroxypropyl)dihydropteridine triphosphate + H2O >=<Dihydroneopterin phosphate + Pyrophosphate
   2-Amino-4-hydroxy-6-(erythro-1,2,3-trihydroxypropyl)dihydropteridine triphosphate + 3 H2O → Dihydroneopterin phosphate + 3 Orthophosphate + H+  (cytosol)

655. Dihydroneopterin phosphate +H2O -< 2-Amino-4-hydroxy-6-(D-erythro-1,2,3-trihydroxypropyl)-7,8-dihydropteridine + Orthophosphate
   Dihydroneopterin phosphate + H2O → Orthophosphate + 2-Amino-4-hydroxy-6-(D-erythro-1,2,3-trihydroxypropyl)-7,8-dihydropteridine  (cytosol)

656. 2-Amino-4-hydroxy-6-(D-erythro-1,2,3-trihydroxypropyl)-7,8-dihydropteridine glycolaldehyde-lyase
   2-Amino-4-hydroxy-6-(D-erythro-1,2,3-trihydroxypropyl)-7,8-dihydropteridine → Glycolaldehyde + H+ + 2-Amino-4-hydroxy-6-hydroxymethyl-7,8-dihydropteridine  (cytosol)

657. ATP:2-amino-4-hydroxy-6-hydroxymethyl-7,8-dihydropteridine6'-pyrophosphotransferase
   ATP + 2-Amino-4-hydroxy-6-hydroxymethyl-7,8-dihydropteridine → AMP + H+ + 2-Amino-7,8-dihydro-4-hydroxy-6-(diphosphooxymethyl)pteridine  (cytosol)

658. ATP:pantothenate 4'-phosphotransferase
   N-((R)-Pantothenoyl)-L-cysteine + ATP → (R)-4'-Phosphopantothenoyl-L-cysteine + 2 H+ + ADP  (cytosol)

659. NADH5
   Ubiquinone-8 + H+ + NADH → NAD+ + Ubiquinol-8  (cytosol)

660. Phosphoribosyl-ATP pyrophosphohydrolase
   3 H+ + Phosphoribosyl-ATP + H2O → Diphosphate + Phosphoribosyl-AMP  (cytosol)

661. Phosphoribosyl-AMP 1,6-hydrolase
   Phosphoribosyl-AMP + H2O → 5-(5-Phospho-D-ribosylaminoformimino)-1-(5-phosphoribosyl)-imidazole-4-carboxamide + 4 H+  (cytosol)

662. N-(5'-Phospho-D-ribosylformimino)-5-amino-1-(5''-phospho-D-ribosyl)-4-imidazolecarboxamide ketol-isomerase
   5-(5-Phospho-D-ribosylaminoformimino)-1-(5-phosphoribosyl)-imidazole-4-carboxamide ⇌ N-(5'-Phospho-D-1'-ribulosylformimino)-5-amino-1-(5''-phospho-D-ribosyl)-4-imidazolecarboxamide  (cytosol)

663. NAD transhydrogenase
   NAD+ + NADPH → NADH + NADP+  (cytosol)

664. FMNH2:NADP+ oxidoreductase
   Reduced FMN + NADP+ → H+ + NADPH + FMN  (cytosol)

665. N-Succinyl-LL-2,6-diaminoheptanedioate amidohydrolase
   N-Succinyl-LL-2,6-diaminoheptanedioate + H2O → Succinate + LL-2,6-Diaminoheptanedioate  (cytosol)

666. LL-2,6-Diaminoheptanedioate 2-epimerase
   LL-2,6-Diaminoheptanedioate ⇌ meso-2,6-Diaminoheptanedioate  (cytosol)

667. meso-2,6-Diaminoheptanedioate carboxy-lyase
   meso-2,6-Diaminoheptanedioate + H+ → L-Lysine + CO2  (cytosol)

668. N-Formyl-L-kynurenine amidohydrolase
   L-Formylkynurenine + H2O → Formate + L-Kynurenine + H+  (cytosol)

669. 3-Hydroxypropionyl-CoA hydro-lyase
   3-Hydroxypropionyl-CoA → Propenoyl-CoA + H2O  (cytosol)

670. S-(2-Hydroxyacyl)glutathione hydrolase
   (R)-S-Lactoylglutathione + H2O → H+ + (R)-Lactate + Glutathione  (cytosol)

671. LDH_D2
   Ubiquinone-8 + (R)-Lactate → Pyruvate + Ubiquinol-8  (cytosol)

672. N2-Acetyl-L-ornithine amidohydrolase
   N2-Acetyl-L-ornithine + H2O → Acetate + L-Ornithine  (cytosol)

673. L-Ornithine carboxy-lyase
   L-Ornithine → Putrescine + CO2  (cytosol)

674. L-Ornithine ammonia-lyase(cyclizing)
   L-Ornithine → L-Proline + H+ + NH3  (cytosol)

675. 3-Hydroxy-L-kynurenine hydrolase
   3-Hydroxy-L-kynurenine + H2O → 3-Hydroxyanthranilate + L-Alanine  (cytosol)

676. 3-Hydroxyanthranilate:oxygen 3,4-oxidoreductase (decyclizing)
   3-Hydroxyanthranilate + Oxygen → 2-Amino-3-carboxymuconate semialdehyde  (cytosol)

677. 2-Amino-3-carboxymuconate semialdehyde carboxy-lyase
   2-Amino-3-carboxymuconate semialdehyde → CO2 + 2-Aminomuconate semialdehyde  (cytosol)

678. 2-Aminomuconate semialdehyde:NAD+ 6-oxidoreductase
   NAD+ + 2-Aminomuconate semialdehyde + H2O → H+ + 2-Aminomuconate + NADH  (cytosol)

679. 2-Aminomuconate + H2O >=< (Z)-5-Oxohex-2-enedioate + NH3
   2-Aminomuconate + H2O → (Z)-5-Oxohex-2-enedioate + NH3  (cytosol)

680. 4-Oxalocrotonate carboxy-lyase
   (Z)-5-Oxohex-2-enedioate → 2-Hydroxy-2,4-pentadienoate + CO2  (cytosol)

681. 2-Hydroxy-2,4-pentadienoate + H2O >=< 4-Hydroxy-2-oxopentanoate
   2-Hydroxy-2,4-pentadienoate + H2O → 4-Hydroxy-2-oxopentanoate  (cytosol)

682. ATP:nicotinamide-nucleotide adenylyltransferase
   Nicotinamide D-ribonucleotide + ATP + H+ → NAD+ + Diphosphate  (cytosol)

683. N-Ribosylnicotinamide ribohydrolase
   N-Ribosylnicotinamide + H2O → D-Ribose + Nicotinamide + H+  (cytosol)

684. Nicotinamide amidohydrolase
   Nicotinamide + H2O → Nicotinate + NH3  (cytosol)

685. ATP:cobinamide Cobeta-adenosyltransferase
   Cobinamide + ATP → Adenosyl cobinamide + Triphosphate  (cytosol)

686. Adenosyl cobinamide + ATP >=< Adenosyl cobinamide phosphate + ADP
   ATP + Adenosyl cobinamide → Adenosyl cobinamide phosphate + H+ + ADP  (cytosol)

687. N-Acetyl-D-glucosamine-6-phosphate amidohydrolase
   N-Acetyl-D-glucosamine 6-phosphate + H2O → D-Glucosamine 6-phosphate + Acetate  (cytosol)

688. 2'-Deoxyguanosine 5'-monophosphate phosphohydrolase
   dGMP + H2O → Orthophosphate + Deoxyguanosine  (cytosol)

689. hydroxymethylglutaryl-CoA lyase
   (S)-3-Hydroxy-3-methylglutaryl-CoA → Acetoacetate + Acetyl-CoA + 5 H+  (cytosol)

690. Kievitone-hydrate hydro-lyase
   Kievitone hydrate → Kievitone + H2O  (cytosol)

691. GTP cyclohydrolase II (25drapp)
   3 H2O + GTP → Formate + Diphosphate + 2,5-Diamino-6-hydroxy-4-(5'-phosphoribosylamino)-pyrimidine + 2 H+  (cytosol)

692. DHPPDA2
   2,5-Diamino-6-hydroxy-4-(5'-phosphoribosylamino)-pyrimidine + H+ + H2O → 5-Amino-6-(5'-phosphoribosylamino)uracil + NH4+  (cytosol)

693. 5-Amino-6-(5-phosphoribitylamino)uracil:NADP+ 1'-oxidoreductase (R)
   H+ + NADPH + 5-Amino-6-(5'-phosphoribosylamino)uracil → 5-Amino-6-(5'-phosphoribitylamino)uracil + NADP+  (cytosol)

694. PMDPHT
   5-Amino-6-(5'-phosphoribitylamino)uracil + H2O → Orthophosphate + 4-(1-D-Ribitylamino)-5-amino-2,6-dihydroxypyrimidine  (cytosol)

695. ATP:thiamine phosphotransferase
   ATP + Thiamin → Thiamin monophosphate + H+ + ADP  (cytosol)

696. L-O-Phosphoserine phosphohydrolase
   H2O + O-Phospho-L-serine → L-Serine + Orthophosphate  (cytosol)

697. malonate decarboxylase
   Malonate + H+ → Acetate + CO2  (cytosol)

698. quinone oxidoreductase
   Ubiquinone-8 + NADPH → NADP+ + semiquinone-8  (cytosol)

699. FMNH2:NAD+ oxidoreductase
   NAD+ + Reduced FMN → H+ + FMN + NADH  (cytosol)

700. 2-oxoglutarate dehydrogenase, lipoamidedehydrogenase compone
   NAD+ + Dihydrolipoamide → H+ + Lipoamide + NADH  (cytosol)

701. 2-Oxoadipate:lipoamde 2-oxidoreductase(decarboxylating andacceptor-succinylating)
   2-Oxoadipate + Lipoamide → S-Glutaryldihydrolipoamide + CO2  (cytosol)

702. Inosine 5'-monophosphate phosphohydrolase
   IMP + H2O → Orthophosphate + Inosine  (cytosol)

703. L-Cystathionine L-homocysteine-lyase (deaminating)
   L-Cystathionine + H2O → L-Homocysteine + Pyruvate + NH4+  (cytosol)

704. fructose-1-phosphate kinase
   D-Fructose 1-phosphate + ATP → D-Fructose 1,6-bisphosphate + H+ + ADP  (cytosol)

705. ATP:2,3-dihydroxybenzoate adenylyltransferase
   ATP + 2,3-Dihydroxybenzoate → Diphosphate + (2,3-Dihydroxybenzoyl)adenylate  (cytosol)

706. Cytidine aminohydrolase
   Cytidine + H2O → Uridine + NH3  (cytosol)

707. ATP:4-amino-5-hydroxymethyl-2-methylpyrimidine 5-phosphotransferase
   ATP + 4-Amino-5-hydroxymethyl-2-methylpyrimidine → H+ + ADP + 4-Amino-2-methyl-5-phosphomethylpyrimidine  (cytosol)

708. ATP:4-amino-2-methyl-5-phosphomethylpyrimidine phosphotransferase
   ATP + 4-Amino-2-methyl-5-phosphomethylpyrimidine → 2-Methyl-4-amino-5-hydroxymethylpyrimidine diphosphate + ADP  (cytosol)

709. 2-Methyl-4-amino-5-hydroxymethylpyrimidine-diphosphate:4-methyl-5-(2-phosphoethyl)-thiazole2-methyl-4-aminopyridine-5-methenyltransferase
   H+ + 4-Methyl-5-(2-phosphoethyl)-thiazole + 2-Methyl-4-amino-5-hydroxymethylpyrimidine diphosphate → Diphosphate + Thiamin monophosphate  (cytosol)

710. ATP:NAD+ 2'-phosphotransferase
   NAD+ + ATP → H+ + ADP + NADP+  (cytosol)

711. ATP:L-homoserine O-phosphotransferase
   ATP + L-Homoserine → H+ + ADP + O-Phospho-L-homoserine  (cytosol)

712. O-Phospho-L-homoserine phospho-lyase (adding water)
   O-Phospho-L-homoserine + H2O → Orthophosphate + L-Threonine  (cytosol)

713. L-Threonine:NAD+ oxidoreductase
   NAD+ + L-Threonine → L-2-Amino-3-oxobutanoate + H+ + NADH  (cytosol)

714. L-threonine ammonia-lyase
   L-Threonine → 2-Oxobutanoate + H+ + NH3  (cytosol)

715. 2-Oxobutanoate + Orthophosphate + Oxygen --< Propanoyl phosphate +CO2 + H2O
   Oxygen + Orthophosphate + 2-Oxobutanoate → Propanoyl phosphate + CO2 + H2O  (cytosol)

716. N-(5-Phospho-beta-D-ribosyl)anthranilate ketol-isomerase
   N-(5-Phospho-D-ribosyl)anthranilate → 1-(2-Carboxyphenylamino)-1'-deoxy-D-ribulose 5'-phosphate  (cytosol)

717. 1-(2-Carboxyphenylamino)-1-deoxy-D-ribulose-5-phosphatecarboxy-lyase(cyclizing)
   1-(2-Carboxyphenylamino)-1'-deoxy-D-ribulose 5'-phosphate + H+ → Indoleglycerol phosphate + CO2 + H2O  (cytosol)

718. 2-Oxo-2,5-dihydrofuran-5-acetate delta3-delat2-isomerase
   2,5-Dihydro-5-oxofuran-2-acetate → 2-Oxo-2,3-dihydrofuran-5-acetate  (cytosol)

719. 4-Carboxymethylbut-3-en-4-olide enol-lactonohydrolase
   2-Oxo-2,3-dihydrofuran-5-acetate + H2O → H+ + 3-Oxoadipate  (cytosol)

720. 2-Methylbutanoyl-CoA + Dihydrolipoamide >=<S-(2-Methylbutanoyl)-dihydrolipoamide + CoA
   Dihydrolipoamide + 2-Methylbutanoyl-CoA → S-(2-Methylbutanoyl)-dihydrolipoamide + CoA  (cytosol)

721. Orotidine-5'-phosphate carboxy-lyase
   H+ + Orotidine 5'-phosphate → CO2 + UMP  (cytosol)

722. Cytosine aminohydrolase
   Cytosine + H2O → Uracil + NH3  (cytosol)

723. ATP:D-Gluconate 6-phosphotransferase
   ATP + D-Gluconic acid → H+ + ADP + 6-Phospho-D-gluconate  (cytosol)

724. isovaleryl-coA dehydrogenase
   3-Methylbutanoyl-CoA + FAD → FADH2 + 3-Methylcrotonyl-CoA  (cytosol)

725. Hydorogen-peroxide:hydrogen-peroxide oxidoreductase
   2 H2O2 → Oxygen + 2 H2O  (cytosol)

726. Adenosine 5'-monophosphate phosphohydrolase
   AMP + H2O → Orthophosphate + Adenosine  (cytosol)

727. 4a-hydroxytetrahydrobiopterin hydro-lyase
   (6R)-6-(L-erythro-1,2-Dihydroxypropyl)-5,6,7,8-tetrahydro-4a-hydroxypterin → (6R)-6-(L-erythro-1,2-Dihydroxypropyl)-7,8-dihydro-6H-pterin + H2O  (cytosol)

728. 4-Amino-5-hydroxymethyl-2-methylpyrimidine >=<Aminoimidazole ribotide
   4-Amino-5-hydroxymethyl-2-methylpyrimidine → Aminoimidazole ribotide  (cytosol)

729. D-Galactose:NAD+ 1-oxidoreductase
   NAD+ + D-Galactose → NADH + D-Galactono-1,4-lactone  (cytosol)

730. D-Galactono-1,4-lactone hydroxyacylhydrolase
   D-Galactono-1,4-lactone + H2O ⇌ D-Galactonate  (cytosol)

731. D-Galactonate hydro-lyase
   D-Galactonate → H2O + 2-Dehydro-3-deoxy-D-galactonate  (cytosol)

732. ATP:2-dehydro-3-deoxy-galactonokinase
   ATP + 2-Dehydro-3-deoxy-D-galactonate → H+ + 2-Dehydro-3-deoxy-D-galactonate 6-phosphate + ADP  (cytosol)

733. 2-Dehydro-3-deoxy-D-galactonate-6-phosphateD-glyceraldehyde-3-phosphate-lyase
   2-Dehydro-3-deoxy-D-galactonate 6-phosphate → D-Glyceraldehyde 3-phosphate + Pyruvate  (cytosol)

734. ATP:alpha-D-glucose-1-phosphate adenyltransferase
   ATP + H+ + D-Glucose 1-phosphate → Diphosphate + ADPglucose  (cytosol)

735. glycogen synthase (ADPGlc)
   ADPglucose → Glycogen + H+ + ADP  (cytosol)

736. 2-Methylpropanoyl-CoA + Dihydrolipoamide >=<S-(2-Methylpropanoyl)-dihydrolipoamide + CoA
   Dihydrolipoamide + 2-Methylpropanoyl-CoA → CoA + S-(2-Methylpropanoyl)-dihydrolipoamide  (cytosol)

737. (S)-Dihydroorotate:oxygen oxidoreductase
   (S)-Dihydroorotate + Oxygen → H2O2 + Orotate  (cytosol)

738. ATP:(R)-glycerate 3-phosphotransferase
   D-Glycerate + ATP → H+ + ADP + 3-Phospho-D-glycerate  (cytosol)

739. 2-Methyl-3-oxopropanoate:NAD+ oxidoreductase (CoA-propanoylating)
   NAD+ + 2-Methyl-3-oxopropanoate + CoA → Propanoyl-CoA + NADH + CO2  (cytosol)

740. ATP:pantothenate 4'-phosphotransferase
   ATP + Pantetheine → H+ + ADP + Pantetheine 4'-phosphate  (cytosol)

741. AMP phosphoribohydrolase
   AMP + H2O → Adenine + D-Ribose 5-phosphate  (cytosol)

742. (R)-2,3-Dihydroxy-3-methylbutanoate hydro-lyase
   (R)-2,3-Dihydroxy-3-methylbutanoate → 3-Methyl-2-oxobutanoate + H2O  (cytosol)

743. Propanoyl-CoA:acetyl-CoA C-acyltransferase (R)
   2-Methylacetoacetyl-CoA + CoA → Propanoyl-CoA + Acetyl-CoA  (cytosol)

744. 2,5-Dihydro-5-oxofuran-2-acetate lyase (decyclizing)
   H+ + 2,5-Dihydro-5-oxofuran-2-acetate → cis,cis-Muconate  (cytosol)

745. ATP:D-glucose 6-phosphotransferase
   ATP + H+ + alpha-D-Glucose → D-Glucose 6-phosphate + ADP  (cytosol)

746. 2-Oxohept-3-enedioate + H2O >=< 2,4-Dihydroxyhept-2-enedioate
   2-Oxohept-3-enedioate + H2O → 2,4-Dihydroxyhept-2-enedioate  (cytosol)

747. Succinate semialdehyde + Pyruvate >=< 2,4-Dihydroxyhept-2-enedioate (R)
   2,4-Dihydroxyhept-2-enedioate → Pyruvate + Succinate semialdehyde  (cytosol)

748. 2'-Deoxycytidine 5'-monophosphate phosphohydrolase
   dCMP + H2O → Orthophosphate + Deoxycytidine  (cytosol)

749. Deoxycytidine aminohydrolase
   Deoxycytidine + H2O → Deoxyuridine + NH3  (cytosol)

750. ATP:sulfate adenylyltransferase
   ATP + H+ + Sulfate → Diphosphate + Adenylylsulfate  (cytosol)

751. ATP:adenylylsulfate 3'-phosphotransferase
   Adenylylsulfate + ATP → H+ + 3'-Phosphoadenylyl sulfate + ADP  (cytosol)

752. ATP:GTP 3'-pyrophosphotransferase
   ATP + GTP → AMP + H+ + Guanosine 3'-diphosphate 5'-triphosphate  (cytosol)

753. Guanosine 3'-diphosphate 5'-triphosphate 5'-phosphohydrolase
   Guanosine 3'-diphosphate 5'-triphosphate + H2O → Guanosine 3',5'-bis(diphosphate) + Orthophosphate + H+  (cytosol)

754. Guanosine-3',5'-bis(diphosphate) 3'-pyrophosphohydrolase
   Guanosine 3',5'-bis(diphosphate) + H2O → Diphosphate + GDP  (cytosol)

755. cytochrome-c peroxidase
   H2O2 + 2 H+ + 2 Ferrocytochrome c → 2 Ferricytochrome c + 2 H2O  (cytosol)